Pathway: Arginine biosynthesis - Blattabacterium sp. (Nauphoeta cinerea)
KEGG pathway blu00220
Organism: Blattabacterium sp. (Nauphoeta cinerea) (Prokaryotes > Bacteria > Bacteroidota > Blattabacterium)
The steps and any description are KEGG's general ones. This genome's genes are matched to them by orthology.
Class: Metabolism > Amino acid metabolism

Arginine biosynthesis, glutamate => acetylcitrulline => arginine (module M00845, partly present)
(1) L-Glutamate => N-Acetyl-L-glutamate. Reaction R00259. No gene is listed for this step.
(2) N-Acetyl-L-glutamate => N-Acetyl-L-glutamate 5-phosphate. ATP + N-Acetyl-L-glutamate <=> ADP + N-Acetyl-L-glutamate 5-phosphate (R02649, EC 2.7.2.8). Catalysed by acetylglutamate kinase: K645_1481.
(3) N-Acetyl-L-glutamate 5-phosphate => N-Acetyl-L-glutamate 5-semialdehyde. N-Acetyl-L-glutamate 5-semialdehyde + Orthophosphate + NADP+ <=> N-Acetyl-L-glutamate 5-phosphate + NADPH + H+ (R03443, EC 1.2.1.38). Catalysed by N-acetyl-gamma-glutamyl-phosphate reductase: K645_1456.
(4) N-Acetyl-L-glutamate 5-semialdehyde => N-Acetylornithine. N-Acetylornithine + 2-Oxoglutarate <=> N-Acetyl-L-glutamate 5-semialdehyde + L-Glutamate (R02283, EC 2.6.1.11). Catalysed by acetylornithine/N-succinyldiaminopimelate aminotransferase: K645_1461, K645_2926.
(5) N-Acetylornithine + Carbamoyl phosphate => N-Acetyl-L-citrulline. Reaction R07245. No gene is listed for this step.
(6) N-Acetyl-L-citrulline => L-Citrulline. N-Acetyl-L-citrulline + H2O <=> Acetate + L-Citrulline (R09107, EC 3.5.1.16). Catalysed by acetylornithine deacetylase: K645_1486.
(7) L-Citrulline + L-Aspartate => N-(L-Arginino)succinate. ATP + L-Citrulline + L-Aspartate <=> AMP + Diphosphate + N-(L-Arginino)succinate (R01954, EC 6.3.4.5). Catalysed by argininosuccinate synthase: K645_1451.
(8) N-(L-Arginino)succinate => L-Arginine + Fumarate. N-(L-Arginino)succinate <=> Fumarate + L-Arginine (R01086, EC 4.3.2.1). Catalysed by argininosuccinate lyase: K645_1686.

Further reactions
L-Glutamine => Carbamoyl phosphate. 2 ATP + L-Glutamine + HCO3- + H2O <=> 2 ADP + Orthophosphate + L-Glutamate + Carbamoyl phosphate (R00575, EC 6.3.5.5). Catalysed by carbamoyl-phosphate synthase large subunit: K645_1471; carbamoyl-phosphate synthase small subunit: K645_1466.
N-Acetylornithine => L-Ornithine. N-Acetylornithine + H2O <=> Acetate + L-Ornithine (R00669, EC 3.5.1.16). Catalysed by acetylornithine deacetylase: K645_1486.
L-Glutamate <=> Ammonia. L-Glutamate + NAD+ + H2O <=> 2-Oxoglutarate + Ammonia + NADH + H+ (R00243, EC 1.4.1.3). Catalysed by glutamate dehydrogenase (NAD(P)+): K645_606.
L-Glutamate <=> Ammonia. L-Glutamate + NADP+ + H2O <=> 2-Oxoglutarate + Ammonia + NADPH + H+ (R00248, EC 1.4.1.3). Catalysed by glutamate dehydrogenase (NAD(P)+): K645_606.
L-Glutamine => Ammonia. L-Glutamine + H2O <=> L-Glutamate + Ammonia (R00256, EC 6.3.5.5). Catalysed by carbamoyl-phosphate synthase large subunit: K645_1471; carbamoyl-phosphate synthase small subunit: K645_1466.
Urea => Ammonia + HCO3-. Urea + 2 H2O <=> HCO3- + 2 Ammonia (R13420, EC 3.5.1.5). Catalysed by urease subunit alpha: K645_2381; urease subunit gamma/beta: K645_2376.
2-Oxoglutarate => L-Glutamate. L-Aspartate + 2-Oxoglutarate <=> Oxaloacetate + L-Glutamate (R00355, EC 2.6.1.1). Catalysed by aspartate aminotransferase: K645_1651.
